# Biosynthesis of cofactors - Methylomonas montana (part 2 of 2)
KEGG pathway mmot01240
Organism: Methylomonas montana (Prokaryotes > Bacteria > other Gammaproteobacteria > Methylomonas)
Derived from the reference map by orthology, which does not show that the pathway is active here.

Riboflavin biosynthesis, plants and bacteria, GTP => riboflavin/FMN/FAD (module M00125, partly present):
Step 3: 5-Amino-6-(5'-phosphoribosylamino)uracil => 5-Amino-6-(5'-phospho-D-ribitylamino)uracil. 5-Amino-6-(5'-phospho-D-ribitylamino)uracil + NADP+ <=> 5-Amino-6-(5'-phosphoribosylamino)uracil + NADPH + H+ (R03458, EC 1.1.1.193). Catalysed by diaminohydroxyphosphoribosylaminopyrimidine deaminase / 5-amino-6-(5-phosphoribosylamino)uracil reductase: ribD.
Step 4: 5-Amino-6-(5'-phospho-D-ribitylamino)uracil => 5-Amino-6-(1-D-ribitylamino)uracil. Reaction R07280. No gene is listed for this step.
Step 5: New starting compound: D-Ribulose 5-phosphate => L-3,4-Dihydroxybutan-2-one 4-phosphate. D-Ribulose 5-phosphate <=> L-3,4-Dihydroxybutan-2-one 4-phosphate + Formate (R07281, EC 4.1.99.12). Catalysed by 3,4-dihydroxy 2-butanone 4-phosphate synthase / GTP cyclohydrolase II: QZJ86_08775, ribBA.
Step 6: 5-Amino-6-(1-D-ribitylamino)uracil + L-3,4-Dihydroxybutan-2-one 4-phosphate => 6,7-Dimethyl-8-(D-ribityl)lumazine. 5-Amino-6-(1-D-ribitylamino)uracil + L-3,4-Dihydroxybutan-2-one 4-phosphate <=> 6,7-Dimethyl-8-(D-ribityl)lumazine + 2 H2O + Orthophosphate (R04457, EC 2.5.1.78). Catalysed by 6,7-dimethyl-8-ribityllumazine synthase: ribE (QZJ86_09785).
Step 7: 6,7-Dimethyl-8-(D-ribityl)lumazine => Riboflavin. 2 6,7-Dimethyl-8-(D-ribityl)lumazine <=> Riboflavin + 5-Amino-6-(1-D-ribitylamino)uracil (R00066, EC 2.5.1.9). Catalysed by riboflavin synthase: QZJ86_09775.
Step 8: Riboflavin => FMN. ATP + Riboflavin <=> ADP + FMN (R00549, EC 2.7.1.26). Catalysed by riboflavin kinase / FMN adenylyltransferase: ribF (QZJ86_00695).
Step 9: FMN => FAD. ATP + FMN <=> Diphosphate + FAD (R00161, EC 2.7.7.2). Catalysed by riboflavin kinase / FMN adenylyltransferase: ribF.

Ubiquinone biosynthesis, prokaryotes, chorismate (+ polyprenyl-PP) => ubiquinol (module M00117, partly present):
Step 1: Chorismate <=> 4-Hydroxybenzoate. 4-Hydroxybenzoate + Pyruvate <=> Chorismate (R01302, EC 4.1.3.40). Catalysed by chorismate lyase: QZJ86_13395.
Step 2: 4-Hydroxybenzoate + all-trans-Polyprenyl diphosphate => 4-Hydroxy-3-polyprenylbenzoate. all-trans-Polyprenyl diphosphate + 4-Hydroxybenzoate <=> 4-Hydroxy-3-polyprenylbenzoate + Diphosphate (R05000, EC 2.5.1.39). Catalysed by 4-hydroxybenzoate polyprenyltransferase: ubiA (QZJ86_00230).
Step 3: 4-Hydroxy-3-polyprenylbenzoate => 2-Polyprenylphenol. 2-Polyprenylphenol + CO2 <=> 4-Hydroxy-3-polyprenylbenzoate (R04985, EC 4.1.1.98). Catalysed by 4-hydroxy-3-polyprenylbenzoate decarboxylase: ubiD (QZJ86_18665); flavin prenyltransferase: QZJ86_02955.
Step 4: 2-Polyprenylphenol => 2-Polyprenyl-6-hydroxyphenol. Reaction R08768. No gene is listed for this step.
Step 5: 2-Polyprenyl-6-hydroxyphenol => 2-Polyprenyl-6-methoxyphenol. 2-Polyprenyl-6-hydroxyphenol + S-Adenosyl-L-methionine <=> 2-Polyprenyl-6-methoxyphenol + S-Adenosyl-L-homocysteine (R08769, EC 2.1.1.222). Catalysed by 2-polyprenyl-6-hydroxyphenyl methylase / 3-demethylubiquinone-9 3-methyltransferase: ubiG (QZJ86_06540).
Step 6: 2-Polyprenyl-6-methoxyphenol => 2-Methoxy-6-all-trans-polyprenyl-1,4-benzoquinol. 2-Polyprenyl-6-methoxyphenol + Oxygen <=> 2-Methoxy-6-all-trans-polyprenyl-1,4-benzoquinol + H2O (R12658, EC 1.14.13.-). Catalysed by 2-octaprenyl-6-methoxyphenol hydroxylase: ubiH (QZJ86_17565).
Step 7: 2-Methoxy-6-all-trans-polyprenyl-1,4-benzoquinol => 5-Methoxy-2-methyl-3-(all-trans-polyprenyl)benzene-1,4-diol. S-Adenosyl-L-methionine + 2-Methoxy-6-all-trans-polyprenyl-1,4-benzoquinol <=> S-Adenosyl-L-homocysteine + 5-Methoxy-2-methyl-3-(all-trans-polyprenyl)benzene-1,4-diol (R09737, EC 2.1.1.201). Catalysed by demethylmenaquinone methyltransferase / 2-methoxy-6-polyprenyl-1,4-benzoquinol methylase: ubiE (QZJ86_17435).
Step 8: 5-Methoxy-2-methyl-3-(all-trans-polyprenyl)benzene-1,4-diol => 3-Demethylubiquinol. 5-Methoxy-2-methyl-3-(all-trans-polyprenyl)benzene-1,4-diol + Reduced acceptor + Oxygen <=> 3-Demethylubiquinol + Acceptor + H2O (R12067, EC 1.14.99.60). Catalysed by 3-demethoxyubiquinol 3-hydroxylase: QZJ86_09280.
Step 9: 3-Demethylubiquinol => Ubiquinol. S-Adenosyl-L-methionine + 3-Demethylubiquinol <=> S-Adenosyl-L-homocysteine + Ubiquinol (R12657, EC 2.1.1.64). Catalysed by 2-polyprenyl-6-hydroxyphenyl methylase / 3-demethylubiquinone-9 3-methyltransferase: ubiG.

Pimeloyl-ACP biosynthesis, BioC-BioH pathway, malonyl-ACP => pimeloyl-ACP (module M00572, partly present):
Step 1: Malonyl-[acyl-carrier protein] => Malonyl-[acp] methyl ester. S-Adenosyl-L-methionine + Malonyl-[acyl-carrier protein] <=> S-Adenosyl-L-homocysteine + Malonyl-[acp] methyl ester (R09543, EC 2.1.1.197). Catalysed by malonyl-CoA O-methyltransferase: bioC (QZJ86_12495).
Step 2: Malonyl-[acp] methyl ester => 3-Ketoglutaryl-[acp] methyl ester. Malonyl-[acp] methyl ester + Malonyl-[acyl-carrier protein] <=> 3-Ketoglutaryl-[acp] methyl ester + CO2 + Acyl-carrier protein (R10115, EC 2.3.1.179, 2.3.1.41). Catalysed by 3-oxoacyl-[acyl-carrier-protein] synthase I: QZJ86_10500, QZJ86_10625, fabB (QZJ86_12975); 3-oxoacyl-[acyl-carrier-protein] synthase II: fabF (QZJ86_06405), QZJ86_10515.
Step 3: 3-Ketoglutaryl-[acp] methyl ester => 3-Hydroxyglutaryl-[acp] methyl ester. 3-Ketoglutaryl-[acp] methyl ester + NADPH + H+ <=> 3-Hydroxyglutaryl-[acp] methyl ester + NADP+ (R10116, EC 1.1.1.100). Catalysed by 3-oxoacyl-[acyl-carrier protein] reductase: fabG (QZJ86_10510), fabG (QZJ86_14225).
Step 4: 3-Hydroxyglutaryl-[acp] methyl ester => Enoylglutaryl-[acp] methyl ester. 3-Hydroxyglutaryl-[acp] methyl ester <=> Enoylglutaryl-[acp] methyl ester + H2O (R10117, EC 4.2.1.59). Catalysed by 3-hydroxyacyl-[acyl-carrier-protein] dehydratase: fabZ (QZJ86_07885).
Step 5: Enoylglutaryl-[acp] methyl ester => Glutaryl-[acp] methyl ester. Reaction R10118. No gene is listed for this step.
Step 6: Glutaryl-[acp] methyl ester => 3-Ketopimeloyl-[acp] methyl ester. Glutaryl-[acp] methyl ester + Malonyl-[acyl-carrier protein] <=> 3-Ketopimeloyl-[acp] methyl ester + CO2 + Acyl-carrier protein (R10119, EC 2.3.1.179, 2.3.1.41). Catalysed by 3-oxoacyl-[acyl-carrier-protein] synthase I: QZJ86_10500, QZJ86_10625, fabB; 3-oxoacyl-[acyl-carrier-protein] synthase II: fabF, QZJ86_10515.
Step 7: 3-Ketopimeloyl-[acp] methyl ester => 3-Hydroxypimeloyl-[acp] methyl ester. 3-Ketopimeloyl-[acp] methyl ester + NADPH + H+ <=> 3-Hydroxypimeloyl-[acp] methyl ester + NADP+ (R10120, EC 1.1.1.100). Catalysed by 3-oxoacyl-[acyl-carrier protein] reductase: fabG.
Step 8: 3-Hydroxypimeloyl-[acp] methyl ester => Enoylpimeloyl-[acp] methyl ester. 3-Hydroxypimeloyl-[acp] methyl ester <=> Enoylpimeloyl-[acp] methyl ester + H2O (R10121, EC 4.2.1.59). Catalysed by 3-hydroxyacyl-[acyl-carrier-protein] dehydratase: fabZ.
Step 9: Enoylpimeloyl-[acp] methyl ester => Pimeloyl-[acyl-carrier protein] methyl ester. Reaction R10122. No gene is listed for this step.
Step 10: Pimeloyl-[acyl-carrier protein] methyl ester => Pimeloyl-[acyl-carrier protein]. Pimeloyl-[acyl-carrier protein] methyl ester + H2O <=> Pimeloyl-[acyl-carrier protein] + Methanol (R09725, EC 3.1.1.85). Catalysed by pimeloyl-[acyl-carrier protein] methyl ester esterase: bioH (QZJ86_12500).

Cobalamin biosynthesis, aerobic, uroporphyrinogen III => precorrin 2 => cobyrinate a,c-diamide (module M00925, partly present):
Step 1: Uroporphyrinogen III => Precorrin 2. Reaction R03194 (cysG, QZJ86_18690), as in step 6 of module M00846.
Step 2: Precorrin 2 => Precorrin 3A. S-Adenosyl-L-methionine + Precorrin 2 <=> S-Adenosyl-L-homocysteine + Precorrin 3A + H+ (R03948, EC 2.1.1.130). Catalysed by precorrin-2/cobalt-factor-2 C20-methyltransferase: cobI.
Step 3: Precorrin 3A => Precorrin 3B. Reaction R05217. No gene is listed for this step.
Step 4: Precorrin 3B => Precorrin 4. S-Adenosyl-L-methionine + Precorrin 3B <=> S-Adenosyl-L-homocysteine + Precorrin 4 (R05180, EC 2.1.1.131). Catalysed by precorrin-3B C17-methyltransferase / cobalt-factor III methyltransferase: cobJ.
Step 5: Precorrin 4 => Precorrin 5. S-Adenosyl-L-methionine + Precorrin 4 <=> S-Adenosyl-L-homocysteine + Precorrin 5 (R05181, EC 2.1.1.133). Catalysed by precorrin-4/cobalt-precorrin-4 C11-methyltransferase: cobM.
Step 6: Precorrin 5 => Precorrin 6X. Reaction R05219. No gene is listed for this step.
Step 7: Precorrin 6X => Precorrin 6Y. Reaction R05150. No gene is listed for this step.
Step 8: Precorrin 6Y => Precorrin 8X. 2 S-Adenosyl-L-methionine + Precorrin 6Y <=> 2 S-Adenosyl-L-homocysteine + Precorrin 8X + CO2 (R05149, EC 2.1.1.132). Catalysed by precorrin-6B C5,15-methyltransferase / cobalt-precorrin-6B C5,C15-methyltransferase: cbiE.
Step 9: Precorrin 8X <=> Hydrogenobyrinate (R05177, EC 5.4.99.61). Catalysed by precorrin-8X/cobalt-precorrin-8 methylmutase: QZJ86_07410.
Step 10: Hydrogenobyrinate => Hydrogenobyrinate a,c diamide. Hydrogenobyrinate + 2 L-Glutamine + 2 ATP + 2 H2O <=> Hydrogenobyrinate a,c diamide + 2 Orthophosphate + 2 L-Glutamate + 2 ADP (R05224, EC 6.3.5.9). Catalysed by cobyrinic acid a,c-diamide synthase: QZJ86_14915.
Step 11: Hydrogenobyrinate a,c diamide => Cob(II)yrinate a,c diamide. Hydrogenobyrinate a,c diamide + Cobalt ion + ATP + H2O <=> Cob(II)yrinate a,c diamide + Orthophosphate + ADP + H+ (R05227, EC 6.6.1.2). Catalysed by cobaltochelatase CobS: QZJ86_08585, QZJ86_19480.

De novo pyrimidine biosynthesis, glutamine (+ PRPP) => UMP (module M00051, partly present):
Step 1: L-Glutamine => Carbamoyl phosphate. 2 ATP + L-Glutamine + HCO3- + H2O <=> 2 ADP + Orthophosphate + L-Glutamate + Carbamoyl phosphate (R00575, EC 6.3.5.5). Catalysed by carbamoyl-phosphate synthase large subunit: carB (QZJ86_04450); carbamoyl-phosphate synthase small subunit: carA (QZJ86_04445).
Step 2: Carbamoyl phosphate => N-Carbamoyl-L-aspartate. Carbamoyl phosphate + L-Aspartate <=> Orthophosphate + N-Carbamoyl-L-aspartate (R01397, EC 2.1.3.2). Catalysed by aspartate carbamoyltransferase catalytic subunit: QZJ86_01035.
Step 3: N-Carbamoyl-L-aspartate => (S)-Dihydroorotate. (S)-Dihydroorotate + H2O <=> N-Carbamoyl-L-aspartate (R01993, EC 3.5.2.3). Catalysed by dihydroorotase: QZJ86_01030, pyrC (QZJ86_15245).
Step 4: (S)-Dihydroorotate => Orotate. (S)-Dihydroorotate + Fumarate <=> Orotate + Succinate (R01867, EC 1.3.98.1). Catalysed by dihydroorotate dehydrogenase (fumarate): QZJ86_14400. Alternatively: (S)-Dihydroorotate + Quinone <=> Orotate + Hydroquinone (R01868, EC 1.3.5.2). Catalysed by dihydroorotate dehydrogenase: QZJ86_02935.
Step 5: Orotate + 5-Phospho-alpha-D-ribose 1-diphosphate => Orotidine 5'-phosphate. Orotidine 5'-phosphate + Diphosphate <=> Orotate + 5-Phospho-alpha-D-ribose 1-diphosphate (R01870, EC 2.4.2.10). Catalysed by orotate phosphoribosyltransferase: pyrE (QZJ86_20605).
Step 6: Orotidine 5'-phosphate => UMP. Orotidine 5'-phosphate <=> UMP + CO2 (R00965, EC 4.1.1.23). Catalysed by orotidine-5'-phosphate decarboxylase: pyrF (QZJ86_19220).

Thiamine biosynthesis, prokaryotes, AIR (+ DXP/glycine) => TMP/TPP (module M00895, partly present):
Step 1: Sulfur-carrier protein => Adenylyl-[sulfur-carrier protein]. Reaction R07459. No gene is listed for this step.
Step 2: Adenylyl-[sulfur-carrier protein] => Thiocarboxy-[sulfur-carrier protein]. Reaction R07461. No gene is listed for this step.
Step 3: New starting compound: Glycine => Iminoglycine. Glycine + Oxygen <=> Iminoglycine + Hydrogen peroxide (R07463, EC 1.4.3.19). Catalysed by glycine oxidase: thiO (QZJ86_02940).
Step 4: 1-Deoxy-D-xylulose 5-phosphate + Iminoglycine + Thiocarboxy-[sulfur-carrier protein] => 2-[(2R,5Z)-2-Carboxy-4-methylthiazol-5(2H)-ylidene]ethyl phosphate. 1-Deoxy-D-xylulose 5-phosphate + Iminoglycine + Thiocarboxy-[sulfur-carrier protein] <=> 2-[(2R,5Z)-2-Carboxy-4-methylthiazol-5(2H)-ylidene]ethyl phosphate + Sulfur-carrier protein + 2 H2O (R10247, EC 2.8.1.10). Catalysed by thiazole synthase: thiS (QZJ86_21120).
Step 5: 2-[(2R,5Z)-2-Carboxy-4-methylthiazol-5(2H)-ylidene]ethyl phosphate => 2-(2-Carboxy-4-methylthiazol-5-yl)ethyl phosphate. Reaction R09977. No gene is listed for this step.
Step 6: New starting compound: Aminoimidazole ribotide => 4-Amino-2-methyl-5-(phosphooxymethyl)pyrimidine. Aminoimidazole ribotide + S-Adenosyl-L-methionine <=> 4-Amino-2-methyl-5-(phosphooxymethyl)pyrimidine + 5'-Deoxyadenosine + L-Methionine + Formate + CO (R03472, EC 4.1.99.17). Catalysed by phosphomethylpyrimidine synthase: thiC (QZJ86_02195).
Step 7: 4-Amino-2-methyl-5-(phosphooxymethyl)pyrimidine => 4-Amino-5-hydroxymethyl-2-methylpyrimidine diphosphate. ATP + 4-Amino-2-methyl-5-(phosphooxymethyl)pyrimidine <=> ADP + 4-Amino-5-hydroxymethyl-2-methylpyrimidine diphosphate (R04509, EC 2.7.4.7). Catalysed by hydroxymethylpyrimidine/phosphomethylpyrimidine kinase: QZJ86_13110.
Step 8: 4-Amino-5-hydroxymethyl-2-methylpyrimidine diphosphate + 2-(2-Carboxy-4-methylthiazol-5-yl)ethyl phosphate => Thiamin monophosphate. 4-Amino-5-hydroxymethyl-2-methylpyrimidine diphosphate + 2-(2-Carboxy-4-methylthiazol-5-yl)ethyl phosphate <=> Thiamin monophosphate + Diphosphate + CO2 (R10712, EC 2.5.1.3). Catalysed by thiamine-phosphate pyrophosphorylase: thiE (QZJ86_13115).
Step 9: Thiamin monophosphate => Thiamin diphosphate. ATP + Thiamin monophosphate <=> ADP + Thiamin diphosphate (R00617, EC 2.7.4.16). Catalysed by thiamine-monophosphate kinase: thiL (QZJ86_09795).

Pyridoxal phosphate biosynthesis, erythrose-4P => pyridoxal-P (module M00124, partly present):
Step 1: D-Erythrose 4-phosphate <=> 4-Phospho-D-erythronate. Reaction R01825. No gene is listed for this step.
Step 2: 4-Phospho-D-erythronate <=> 2-Oxo-3-hydroxy-4-phosphobutanoate. Reaction R04210. No gene is listed for this step.
Step 3: 2-Oxo-3-hydroxy-4-phosphobutanoate <=> O-Phospho-4-hydroxy-L-threonine. O-Phospho-4-hydroxy-L-threonine + 2-Oxoglutarate <=> 2-Oxo-3-hydroxy-4-phosphobutanoate + L-Glutamate (R05085, EC 2.6.1.52). Catalysed by phosphoserine aminotransferase: serC (QZJ86_12000).
Step 4: O-Phospho-4-hydroxy-L-threonine => 2-Amino-3-oxo-4-phosphonooxybutyrate. O-Phospho-4-hydroxy-L-threonine + NAD+ <=> 2-Amino-3-oxo-4-phosphonooxybutyrate + NADH + H+ (R05681, EC 1.1.1.262). Catalysed by 4-hydroxythreonine-4-phosphate dehydrogenase: pdxA (QZJ86_17780).
Step 5: 2-Amino-3-oxo-4-phosphonooxybutyrate => 3-Amino-2-oxopropyl phosphate. 2-Amino-3-oxo-4-phosphonooxybutyrate <=> 3-Amino-2-oxopropyl phosphate + CO2 (R07406, EC 1.1.1.262). Catalysed by 4-hydroxythreonine-4-phosphate dehydrogenase: pdxA.
Step 6: 3-Amino-2-oxopropyl phosphate => Pyridoxine phosphate. 3-Amino-2-oxopropyl phosphate + 1-Deoxy-D-xylulose 5-phosphate <=> Pyridoxine phosphate + Orthophosphate + 2 H2O (R05838, EC 2.6.99.2). Catalysed by pyridoxine 5-phosphate synthase: pdxJ (QZJ86_15300).
Step 7: Pyridoxine phosphate => Pyridoxal phosphate. Reaction R00278. No gene is listed for this step.

Methanofuran biosynthesis (module M00935, partly present):
Step 1: D-Glyceraldehyde 3-phosphate => (5-Formylfuran-3-yl)methyl phosphate. (5-Formylfuran-3-yl)methyl phosphate + Orthophosphate + 2 H2O <=> 2 D-Glyceraldehyde 3-phosphate (R10935, EC 4.2.3.153). Catalysed by (5-formylfuran-3-yl)methyl phosphate synthase: QZJ86_10120.
Step 2: (5-Formylfuran-3-yl)methyl phosphate => [5-(Aminomethyl)furan-3-yl]methyl phosphate. Reaction R11038. No gene is listed for this step.
Step 3: [5-(Aminomethyl)furan-3-yl]methyl phosphate => [5-(Aminomethyl)furan-3-yl]methyl diphosphate. Reaction R11039. No gene is listed for this step.
Step 4: New starting compound: L-Tyrosine => Tyramine. Reaction R00736. No gene is listed for this step.
Step 5: Tyramine => gamma-Glutamyltyramine. ATP + Tyramine + L-Glutamate <=> ADP + Orthophosphate + gamma-Glutamyltyramine (R10902, EC 6.3.4.24). Catalysed by tyramine---L-glutamate ligase: QZJ86_13630.
Step 6: [5-(Aminomethyl)furan-3-yl]methyl diphosphate + gamma-Glutamyltyramine => (4-{4-[2-(gamma-L-Glutamylamino)ethyl]phenoxymethyl}furan-2-yl)methanamine. [5-(Aminomethyl)furan-3-yl]methyl diphosphate + gamma-Glutamyltyramine <=> (4-{4-[2-(gamma-L-Glutamylamino)ethyl]phenoxymethyl}furan-2-yl)methanamine + Diphosphate (R11040, EC 2.5.1.131). Catalysed by (4-(4-[2-(gamma-L-glutamylamino)ethyl]phenoxymethyl)furan-2-yl)methanamine synthase: QZJ86_13625.

Further reactions:
Demethylmenaquinol => Menaquinol. Demethylmenaquinol + S-Adenosyl-L-methionine <=> Menaquinol + S-Adenosyl-L-homocysteine (R09736, EC 2.1.1.163). Catalysed by demethylmenaquinone methyltransferase / 2-methoxy-6-polyprenyl-1,4-benzoquinol methylase: ubiE.
Coproporphyrin III => Fe-coproporphyrin III. Fe-coproporphyrin III + 2 H+ <=> Coproporphyrin III + Fe2+ (R11329, EC 4.99.1.9). Catalysed by protoporphyrin/coproporphyrin ferrochelatase: hemH.
D-Glucose 1-phosphate => UDP-glucose. UTP + D-Glucose 1-phosphate <=> Diphosphate + UDP-glucose (R00289, EC 2.7.7.9). Catalysed by UTP--glucose-1-phosphate uridylyltransferase: galU (QZJ86_13820).
UDP-glucose => UDP-glucuronate. UDP-glucose + H2O + 2 NAD+ <=> UDP-glucuronate + 2 NADH + 2 H+ (R00286, EC 1.1.1.22). Catalysed by UDPglucose 6-dehydrogenase: QZJ86_01395.
L-Gulonate => L-Gulono-1,4-lactone. L-Gulono-1,4-lactone + H2O <=> L-Gulonate (R02933, EC 3.1.1.17). Catalysed by gluconolactonase: QZJ86_07240.
Thiamin monophosphate => Thiamine. Thiamin monophosphate + H2O <=> Thiamine + Orthophosphate (R02135, EC 3.1.3.1). Catalysed by alkaline phosphatase: QZJ86_06065, QZJ86_15955.
8-Amino-7-(carboxyamino)nonanoate => Dethiobiotin. 8-Amino-7-(carboxyamino)nonanoate + ATP <=> Dethiobiotin + ADP + Orthophosphate (R12934, EC 6.3.3.3). Catalysed by dethiobiotin synthetase: bioD.
Siroheme => 12,18-Didecarboxysiroheme. Siroheme <=> 12,18-Didecarboxysiroheme + 2 CO2 (R12000, EC 4.1.1.111). Catalysed by siroheme decarboxylase: QZJ86_17735, QZJ86_17740, QZJ86_17745, QZJ86_17750.
Chorismate => 4-Amino-4-deoxychorismate. Chorismate + L-Glutamine <=> 4-Amino-4-deoxychorismate + L-Glutamate (R01716, EC 2.6.1.85). Catalysed by para-aminobenzoate synthetase component I: pabB (QZJ86_13620).
4-Amino-4-deoxychorismate => 4-Aminobenzoate. 4-Amino-4-deoxychorismate <=> 4-Aminobenzoate + Pyruvate (R05553, EC 4.1.3.38). Catalysed by 4-amino-4-deoxychorismate lyase: pabC (QZJ86_06410).
Phylloquinone => Phylloquinol. Phylloquinone + NADH + H+ <=> Phylloquinol + NAD+ (R03816, EC 1.6.5.2). Catalysed by NAD(P)H dehydrogenase (quinone): wrbA (QZJ86_00260).
Heme => Heme O. Heme + H2O + trans,trans-Farnesyl diphosphate <=> Heme O + Diphosphate (R07411, EC 2.5.1.141). Catalysed by heme o synthase: cyoE (QZJ86_19320).
Heme O => Heme A. Heme O + H2O + 2 Acceptor <=> Heme A + 2 Reduced acceptor (R07412, EC 1.17.99.9). Catalysed by heme a synthase: QZJ86_13960.
GTP => 7,8-Dihydroneopterin 3'-triphosphate. GTP + H2O <=> 7,8-Dihydroneopterin 3'-triphosphate + Formate (R00424, EC 3.5.4.16). Catalysed by GTP cyclohydrolase IA: folE.
7,8-Dihydroneopterin 3'-triphosphate => 6-Pyruvoyltetrahydropterin. 7,8-Dihydroneopterin 3'-triphosphate <=> 6-Pyruvoyltetrahydropterin + Triphosphate (R04286, EC 4.2.3.12). Catalysed by 6-pyruvoyltetrahydropterin/6-carboxytetrahydropterin synthase: QZJ86_04895, QZJ86_09450.
4-Methyl-5-(2-phosphooxyethyl)thiazole + 4-Amino-5-hydroxymethyl-2-methylpyrimidine diphosphate => Thiamin monophosphate. 4-Amino-5-hydroxymethyl-2-methylpyrimidine diphosphate + 4-Methyl-5-(2-phosphooxyethyl)thiazole <=> Diphosphate + Thiamin monophosphate (R03223, EC 2.5.1.3). Catalysed by thiamine-phosphate pyrophosphorylase: thiE.
Menaquinone => Menaquinol. Menaquinone + H+ + NADH <=> Menaquinol + NAD+ (R02964, EC 1.6.5.2). Catalysed by NAD(P)H dehydrogenase (quinone): wrbA.
NAD+ => NADP+. ATP + NAD+ <=> ADP + NADP+ (R00104, EC 2.7.1.23). Catalysed by NAD+ kinase: QZJ86_07330.
Dihydrofolate <=> Folate. Dihydrofolate + NAD+ <=> Folate + NADH + H+ (R02235, EC 1.5.1.3). Catalysed by dihydrofolate reductase: QZJ86_21325.
Folate => Tetrahydrofolate. Tetrahydrofolate + 2 NAD+ <=> Folate + 2 NADH + 2 H+ (R00937, EC 1.5.1.3). Catalysed by dihydrofolate reductase: QZJ86_21325.
Tetrahydrofolate <=> THF-L-glutamate. ATP + Tetrahydrofolate + L-Glutamate <=> ADP + Orthophosphate + THF-L-glutamate (R00942, EC 6.3.2.17). Catalysed by dihydrofolate synthase / folylpolyglutamate synthase: folC.
Folate => Tetrahydrofolate. Tetrahydrofolate + 2 NADP+ <=> Folate + 2 NADPH + 2 H+ (R00940, EC 1.5.1.3). Catalysed by dihydrofolate reductase: QZJ86_21325.
Dihydrofolate <=> Folate. Dihydrofolate + NADP+ <=> Folate + NADPH + H+ (R02236, EC 1.5.1.3). Catalysed by dihydrofolate reductase: QZJ86_21325.
UDP-glucuronate <=> UDP-D-galacturonate (R01385, EC 5.1.3.6). Catalysed by UDP-glucuronate 4-epimerase: QZJ86_07015.
4-Amino-5-hydroxymethyl-2-methylpyrimidine => 4-Amino-2-methyl-5-(phosphooxymethyl)pyrimidine. ATP + 4-Amino-5-hydroxymethyl-2-methylpyrimidine <=> ADP + 4-Amino-2-methyl-5-(phosphooxymethyl)pyrimidine (R03471, EC 2.7.1.49). Catalysed by hydroxymethylpyrimidine/phosphomethylpyrimidine kinase: QZJ86_13110.
Enzyme N6-(dihydrolipoyl)lysine <=> Enzyme N6-(lipoyl)lysine. Enzyme N6-(dihydrolipoyl)lysine + NAD+ <=> Enzyme N6-(lipoyl)lysine + NADH + H+ (R07618, EC 1.8.1.4). Catalysed by dihydrolipoyl dehydrogenase: lpdA (QZJ86_01190).
L-Methionine => S-Adenosyl-L-methionine. Orthophosphate + Diphosphate + S-Adenosyl-L-methionine <=> ATP + L-Methionine + H2O (R00177, EC 2.5.1.6). Catalysed by S-adenosylmethionine synthetase: metK (QZJ86_03045).
Cob(I)alamin => Cobamide coenzyme. ATP + Cob(I)alamin <=> Triphosphate + Cobamide coenzyme (R01492, EC 2.5.1.17). Catalysed by cob(I)alamin adenosyltransferase: cobO.
Biopterin => Tetrahydrobiopterin. Tetrahydrobiopterin + 2 NADP+ <=> Biopterin + 2 NADPH + 2 H+ (R01812, EC 1.5.1.33). Catalysed by pteridine reductase: QZJ86_02995.
5,6,7,8-Tetrahydromethanopterin => Tetrahydrosarcinapterin. ATP + 5,6,7,8-Tetrahydromethanopterin + L-Glutamate <=> ADP + Orthophosphate + Tetrahydrosarcinapterin (R09594, EC 6.3.2.33). Catalysed by tetrahydromethanopterin:alpha-L-glutamate ligase: QZJ86_13650.
L-Cysteine => [Enzyme]-S-sulfanylcysteine. [Enzyme]-cysteine + L-Cysteine <=> [Enzyme]-S-sulfanylcysteine + L-Alanine (R07460, EC 2.8.1.7). Catalysed by cysteine desulfurase: nifS (QZJ86_03630), QZJ86_15795.
Reduced FMN => Dimethylbenzimidazole. Reduced FMN + Oxygen <=> Dimethylbenzimidazole + D-Erythrose 4-phosphate + H2O (R09083, EC 1.13.11.79). Catalysed by 5,6-dimethylbenzimidazole synthase: bluB (QZJ86_00745).
7,8-Dihydromethanopterin => 5,6,7,8-Tetrahydromethanopterin. 5,6,7,8-Tetrahydromethanopterin + Acceptor <=> 7,8-Dihydromethanopterin + Reduced acceptor (R10802, EC 1.5.99.15). Catalysed by dihydromethanopterin reductase (acceptor): QZJ86_12525.
Biopterin => 7,8-Dihydrobiopterin. 7,8-Dihydrobiopterin + NADP+ <=> Biopterin + NADPH + H+ (R12644, EC 1.5.1.33). Catalysed by pteridine reductase: QZJ86_02995.
7,8-Dihydrobiopterin => Tetrahydrobiopterin. Tetrahydrobiopterin + NADP+ <=> 7,8-Dihydrobiopterin + NADPH + H+ (R11765, EC 1.5.1.3, 1.5.1.33). Catalysed by dihydrofolate reductase: QZJ86_21325; pteridine reductase: QZJ86_02995.
THF-polyglutamate <=> THF-polyglutamate. ATP + THF-polyglutamate(n) + L-Glutamate <=> ADP + Orthophosphate + THF-polyglutamate(n+1) (R04241, EC 6.3.2.17). Catalysed by dihydrofolate synthase / folylpolyglutamate synthase: folC.

Modules complete in this genome:
Tetrahydrofolate biosynthesis, GTP => THF (M00126)
Adenine ribonucleotide biosynthesis, IMP => ADP,ATP (M00049)
Pyrimidine ribonucleotide biosynthesis, UMP => UDP/UTP,CDP/CTP (M00052)
C1-unit interconversion, prokaryotes (M00140)
NAD biosynthesis, aspartate => quinolinate => NAD (M00115)
Glutathione biosynthesis, glutamate => glutathione (M00118)
Pantothenate biosynthesis, valine/L-aspartate => pantothenate (M00119)
Coenzyme A biosynthesis, pantothenate => CoA (M00120)
Heme biosynthesis, plants and bacteria, glutamate => heme (M00121)
Cobalamin biosynthesis, cobyrinate a,c-diamide => cobalamin (M00122)
Biotin biosynthesis, pimeloyl-ACP/CoA => biotin (M00123)
Siroheme biosynthesis, glutamyl-tRNA => siroheme (M00846)
Lipoic acid biosynthesis, plants and bacteria, octanoyl-ACP => dihydrolipoyl-E2/H (M00881)
Molybdenum cofactor biosynthesis, GTP => molybdenum cofactor (M00880)
